One subsystem of P2_G9 (Mvgnu/glyclact), a genome-scale metabolic model of an organism or community that the file does not name: 3 reactions and 3 genes.
The model file names no subsystems; reactions are grouped by the subsystem or pathway that their identifiers have in BiGG, VMH, KEGG or MetaCyc, so a group may be only a fragment of its pathway.

1. 1,3-propanediol dehydrogenase, EC 1.1.1.202
   3-Hydroxypropanal + H+ + NADH ⇌ 1,3-Propanediol + NAD+  (cytosol)
   Genes: KEHDBFFF_04421

2. Inositol 2-dehydrogenase, EC 1.1.1.18
   Myo-Inositol + NAD+ → 2-Inosose + H+ + NADH  (cytosol)
   Genes: KEHDBFFF_00248 or KEHDBFFF_04209

3. Vinylacetyl-CoA Delta-isomerase, EC 5.3.3.3
   Vinylacetyl-CoA ⇌ Crotonoyl-CoA  (cytosol)

Genes: KEHDBFFF_04421, KEHDBFFF_00248, KEHDBFFF_04209

Subsystem: Central Metabolism